reduced_model_S7 (LewisLabUCSD/iCHO3K): SPHINGOLIPID METABOLISM
Organism: an organism or community that the file does not name
52 reactions and 103 genes.

- galactosyl glucosyl ceramide + udpgalactose -> H+ + udp c9h11n2o12p2 + trihexosyl ceramide in the cytosol. Lactosylceramide 4-alpha-galactosyltransferase, encoded by A4galt.
- h2o + phytoceramide -> r total + phytosphingosine in the endoplasmic reticulum. Alkaline Ceramidase 3 (Acer3), encoded by Acer3.
- h2o + sulfatide galactocerebroside -> H+ + sulfate + d-galactosyl-n-acylsphingosine in the lysosome. Arylsulfatase A, encoded by Arsa.
- h2o + d-galactosyl-n-acylsphingosine -> d-galactose + n-acylsphingosine in the lysosome. Galactocerebrosidase, encoded by Galc.
- h2o + n-acylsphingosine -> rtotal c + sphingosine cytosol in the lysosome. N-acylsphingosine amidohydrolase, encoded by Asah1.
- udp-n-acetyl-d-galactosamine + trihexosyl ceramide -> H+ + udp c9h11n2o12p2 + globoside in the Golgi apparatus. Beta-1,3-galactosyltransferase 3, encoded by B3galnt1.
- udpgalactose + globoside -> H+ + udp c9h11n2o12p2 + galactosylgloboside in the Golgi apparatus. Beta-1,3-galactosyltransferase 5, encoded by B3galt5.
- udp-n-acetyl-d-glucosamine + galactosylgloboside -> H+ + udp c9h11n2o12p2 + glcnac-gal globoside in the Golgi apparatus. UDP-GlcNAc:betaGal beta-1,3-N-acetylglucosaminyltransferase 3, Golgi apparatus, encoded by Gcnt3 or LOC100760161 or LOC100764057.
- udpgalactose + glcnac-gal globoside -> H+ + udp c9h11n2o12p2 + gal-glcnac-gal globoside in the Golgi apparatus. UDP-GlcNAc:betaGal beta-1,3-N-acetylglucosaminyltransferase 3, Golgi apparatus, encoded by B4galt1 or B4galt2 or B4galt3 or B4galt4.
- udp-n-acetyl-d-galactosamine + globoside -> H+ + udp c9h11n2o12p2 + alpha galnac globoside in the Golgi apparatus. globoside alpha-1,3-N-acetylgalactosaminyltransferase 1, encoded by Gbgt1.
- udpgalactose + d-glucosyl-n-acylsphingosine -> H+ + udp c9h11n2o12p2 + galactosyl glucosyl ceramide in the Golgi apparatus. UDP-GlcNac:Betagal Beta-1, 3-N-Acetylglucosaminyltransferase 3, Golgi Apparatus, encoded by B3gnt3.
- galactosyl glucosyl ceramide + cmp-n-acetylneuraminate -> H+ + cmp c9h12n3o8p + alpha-n-acetylneuraminosyl-(2->3)-beta-d-galactosyl-(1->4)-beta-d-glucosylceramide(1-); gm3 in the Golgi apparatus. Lactosylceramide alpha-2,3-sialyltransferase, Golgi apparatus, encoded by St3gal5.
- cmp-n-acetylneuraminate + alpha-n-acetylneuraminosyl-(2->3)-beta-d-galactosyl-(1->4)-beta-d-glucosylceramide(1-); gm3 <-> H+ + cmp c9h12n3o8p + gd3 in the Golgi apparatus. GapFill-R04583, encoded by St8sia1.
- acetyl-coa + gd3 -> CoA + 9-o-acetylated gd3 in the Golgi apparatus. Ganglioside O-acetylation, encoded by Slc33a1.
- h2o + gd1b -> d-galactose + gd2 in the lysosome. Beta-Galactosidase, Lysosomal, encoded by Glb1.
- h2o + gd2 -> n-acetyl-d-galactosamine + gd3 in the lysosome. Hexosaminidase A, Lysosomal, encoded by (Hexa and LOC100756663) or LOC100756951 or LOC100766960.
- acetyl-coa + gd3 -> CoA + 9-o-acetylated gd3 in the cytosol. Ganglioside O-acetylation, encoded by Slc33a1.
- acetyl-coa + gt3 -> CoA + 9-o-acetylated gt3 in the cytosol. Ganglioside O-acetylation, encoded by Slc33a1.
- acetyl-coa + gt3 -> CoA + 9-o-acetylated gt3 in the Golgi apparatus. Ganglioside O-acetylation, encoded by Slc33a1.
- h2o + d-glucosyl-n-acylsphingosine -> d-glucose + n-acylsphingosine in the cytosol. Glucosylceramidase, encoded by Gba1 or Gba2.
- atp c10h12n5o13p3 + n-acylsphingosine -> H+ + adp c10h12n5o10p2 + ceramide 1-phosphate(2-) in the cytosol. Ceramide kinase, encoded by Cerk.
- H+ + CoA + n-acylsphingosine -> sphingosine cytosol + rtotal2coa c in the cytosol. Sphingosine N-Acyltransferase, encoded by Cers4 or Cers5 or Cers2 or Cers3 or Cers6 or Cers1.
- sphinganine c18h40no2 + rtotal2coa c -> H+ + CoA + dihydroceramide in the cytosol. Sphingosine N-Acyltransferase, encoded by Cers4 or Cers5 or Cers2 or Cers3 or Cers6 or Cers1.
- H+ + o2 + NADPH + dihydroceramide -> h2o + NADP+ + phytoceramide in the cytosol. Sphingolipid C-4 Hydroxylase (Des2), encoded by Degs2.
- H+ + o2 + NADPH + dihydroceramide -> h2o + NADP+ + phytoceramide-pool in the cytosol. HMR_0715, encoded by Degs2.
- H+ + h2o + phytoceramide-pool -> r total 2 position + phytosphingosine in the cytosol. Phytoceramide Amidohydrolase, encoded by Acer3 or Asah1 or Acer1 or Acer2 or Asah2.
- H+ + h2o + dihydroceramide <-> sphinganine c18h40no2 + r total 2 position in the cytosol. Ceramidase, encoded by Acer3 or Asah1 or Acer1 or Acer2 or Asah2.
- atp c10h12n5o13p3 + sphinganine c18h40no2 -> H+ + adp c10h12n5o10p2 + sphinganine 1 phosphate c18h39no5p in the cytosol. sphingolipid long chain base kinase (sphinganine) (EC 2.7.1.91), encoded by Sphk2 or Sphk1.
- h2o + sphinganine 1 phosphate c18h39no5p -> phosphate + sphinganine c18h40no2 in the cytosol. 3-sn-phosphatidate phosphohydrolase Sphingolipid metabolism EC:3.1.3.4, encoded by Sgpp1 or Sgpp2.
- atp c10h12n5o13p3 + phytosphingosine -> H+ + adp c10h12n5o10p2 + phytosphingosine-1-phosphate in the cytosol. Sphingosine Kinase 1, encoded by Sphk1.
- atp c10h12n5o13p3 + sphingosine cytosol -> H+ + adp c10h12n5o10p2 + sphingosine 1-phosphate in the cytosol. sphingosine kinase 2 (EC 2.7.1.91), encoded by Sphk2 or Sphk1.
- phosphatidylcholine + n-acylsphingosine -> Diacylglycerol + sphingomyelin betaine in the cytosol. Sphingomyelin synthase (cho), encoded by Sgms1 or Sgms2.
- h2o + sphingomyelin betaine -> H+ + n-acylsphingosine + choline phosphate c5h13no4p in the cytosol. Sphingomyelin Phosphodiesterase, encoded by Smpd3 or Smpd2 or Smpd4 or Smpd1 or Enpp7.
- h2o + digalactosylceramide -> d-galactose + d-galactosyl-n-acylsphingosine in the lysosome. galactosidase, alpha, encoded by Gla.
- d-glucosyl-n-acylsphingosine + udpgalactose -> H+ + udp c9h11n2o12p2 + galactosyl glucosyl ceramide in the endoplasmic reticulum. HMR 0765, encoded by Glt8d1 or B4galt7 or Pigv or Pigb or Pomgnt1 or B4galt1 or Uggt2 or Galntl5 or Galnt7 or B4galt2 or A4gnt or B4galt6 or Glt8d2 or B4galt4 or LOC100760777 or Stt3a or Uggt1 or B4galnt3 or Pigm or Ogt or Gbgt1 or B3gnt7 or B4galt5 or B4galt3 or B3galt2 or B3galnt2 or Poglut1 or Stt3b or B4galnt2 or Mgat5b or B3gnt2 or B3galt1 or Fut9 or Fut10 or B3gntl1 or B3gnt4 or B3gnt5 or B3gnt8 or B3gnt3 or Fut7 or B3galt5 or B3glct or Fut4 or Fut11 or B3gnt6 or LOC100761532 or Mgat4d or B3gnt9 or Alg1.
- H+ + udp c9h11n2o12p2 + alpha galnac globoside -> udp-n-acetyl-d-galactosamine + globoside in the lysosome. N-acetylgalactosaminidase, alpha-, encoded by Naga.
- h2o + alpha-n-acetylneuraminosyl-(2->3)-beta-d-galactosyl-(1->4)-beta-d-glucosylceramide(1-); gm3 -> n-acetylneuraminate + galactosyl glucosyl ceramide in the lysosome. Sialidase, Lysosomal (Neu1), encoded by Glb1 and Neu1 and Ctsa and Galns.
- h2o + galactosyl glucosyl ceramide -> d-galactose + d-glucosyl-n-acylsphingosine in the lysosome. Beta-galactosidase, encoded by (Galns and Glb1 and Ctsa) or (Glb1 and Ctsa).
- h2o + d-glucosyl-n-acylsphingosine -> d-glucose + n-acylsphingosine in the lysosome. Glucosylceramidase, encoded by Gba1.
- h2o + gt1b -> n-acetylneuraminate + gd1b in the cytosol. Sialidase, Cytosol (Neu2), encoded by Neu2.
- h2o + ganglioside gm1 -> n-acetylneuraminate + gibberellin a1(1-) in the cytosol. Sialidase, Cytosol (Neu2), encoded by Neu2.
- h2o + n-acetylneuraminosyl-d-galactosyl-n-acetyl-d-galactosaminyl-(n-acetylneuraminosyl)-d-galactosyl-d-glucosylceramide dianion -> ganglioside gm1 + n-acetylneuraminate in the extracellular space. Sialidase, Plasma Membrane (Neu3), encoded by Neu3.
- h2o + gd2 -> n-acetyl-beta-d-galactosaminyl-(1->4)-[alpha-n-acetylneuraminosyl-(2->3)]-beta-d-galactosyl-beta-d-glucosyl-(1<->1)-ceramide anion + n-acetylneuraminate in the extracellular space. Sialidase, Plasma Membrane (Neu3), encoded by Neu3.
- h2o + n-acetyl-beta-d-galactosaminyl-(1->4)-[alpha-n-acetylneuraminosyl-(2->3)]-beta-d-galactosyl-beta-d-glucosyl-(1<->1)-ceramide anion -> n-acetyl-d-galactosamine + alpha-n-acetylneuraminosyl-(2->3)-beta-d-galactosyl-(1->4)-beta-d-glucosylceramide(1-); gm3 in the extracellular space. Hexosaminidase A, Plasma Membrane, encoded by (Hexa and LOC100756663) or LOC100756951 or (LOC100766960 and Gm2a).
- h2o + alpha-n-acetylneuraminosyl-(2->3)-beta-d-galactosyl-(1->4)-beta-d-glucosylceramide(1-); gm3 -> galactosyl glucosyl ceramide + n-acetylneuraminate in the extracellular space. Sialidase, Plasma Membrane (Neu3), encoded by Neu3.
- h2o + galactosyl glucosyl ceramide -> d-galactose + d-glucosyl-n-acylsphingosine in the extracellular space. Beta-Galactosidase, Plasma Membrane, encoded by Glb1.
- h2o + n-acetylneuraminosyl-d-galactosyl-n-acetyl-d-galactosaminyl-(n-acetylneuraminosyl)-d-galactosyl-d-glucosylceramide dianion -> n-acetylneuraminate + ganglioside gm1 in the nucleus. Sialidase, Nucleus (Neu3 Or Neu1), encoded by Neu3 or Neu1.
- h2o + gm1b -> n-acetylneuraminate + gibberellin a1(1-) in the extracellular space. Sialidase, Plasma Membrane (Neu3), encoded by Neu3.
- H+ + l-serine + palmitoyl-coa (n-c16:0coa) -> co2 + CoA + 3 dehydrosphinganine c18h38no2 in the cytosol. serine C-palmitoyltransferase (EC 2.3.1.50), encoded by (Sptlc1 and Sptlc2) or (Sptlc1 and Sptlc3).
- H+ + NADPH + 3 dehydrosphinganine c18h38no2 -> NADP+ + sphinganine c18h40no2 in the cytosol. 3-Dehydrosphinganine reductase (EC 1.1.1.102), encoded by Kdsr.
- h2o + sphingosine 1-phosphate -> H+ + hexadecanoate (n-c16:0) + ethanolamine phosphate c2h7no4p in the endoplasmic reticulum. Sphingosine-1-phosphate lyase, encoded by Sgpl1.
- h2o + sphingomyelin betaine -> H+ + choline phosphate c5h13no4p + n-acylsphingosine in the lysosome. sphingomyelin phosphodiesterase 3, neutral membrane (neutral sphingomyelinase II), encoded by Smpd1.